Fatty acid metabolism in an organism or community that the file does not name
Subsystem of model_r8 (LabFisUFV/lista-GEM), a genome-scale metabolic model of an organism or community that the file does not name. It holds 76 reactions and 19 genes.
The model file names no subsystems; reactions are grouped by the subsystem or pathway that their identifiers have in BiGG, VMH, KEGG or MetaCyc, so a group may be only a fragment of its pathway.

reaction | equation | compartment | EC | gene rule | PMID
acetyl-CoA C-acyltransferase (palmitoyl-CoA) | 3-oxooctadecanoyl-CoA + CoA -> acetyl-CoA + palmitoyl-CoA | peroxisome | 2.3.1.16 | ODQ70042.1 or ODQ73140.1 or ODQ74452.1 or ODQ76795.1 | -
acyl-CoA oxidase (hexadecanoyl-CoA) | oxygen + palmitoyl-CoA -> hexadec-2-enoyl-CoA + hydrogen peroxide | peroxisome | 1.3.3.6 | ODQ73567.1 | -
acetyl-CoA C-acyltransferase (tetracosanoyl-CoA) | 3-oxohexacosanoyl-CoA + CoA -> acetyl-CoA + tetracosanoyl-CoA | peroxisome | 2.3.1.16 | ODQ70042.1 or ODQ73140.1 or ODQ74452.1 or ODQ76795.1 | -
acyl-CoA oxidase (tetracosanoyl-CoA) | oxygen + tetracosanoyl-CoA -> hydrogen peroxide + trans-tetracos-2-enoyl-CoA | peroxisome | 1.3.3.6 | ODQ73567.1 | -
acetyl-CoA C-acyltransferase (myristoyl-CoA) | 3-oxopalmitoyl-CoA + CoA -> acetyl-CoA + myristoyl-CoA | peroxisome | 2.3.1.16 | ODQ70042.1 or ODQ73140.1 or ODQ74452.1 or ODQ76795.1 | -
acyl-CoA oxidase (tetradecanoyl-CoA) | myristoyl-CoA + oxygen -> hydrogen peroxide + trans-tetradec-2-enoyl-CoA | peroxisome | 1.3.3.6 | ODQ73567.1 | -
acetyl-CoA C-acetyltransferase | 2 acetyl-CoA -> acetoacetyl-CoA + CoA | cytoplasm | 2.3.1.9 | ODQ70042.1 or ODQ73140.1 or ODQ74452.1 or ODQ76795.1 | -
acetyl-CoA C-acetyltransferase | 2 acetyl-CoA -> acetoacetyl-CoA + CoA | mitochondrion | 2.3.1.9 | ODQ70042.1 or ODQ73140.1 or ODQ74452.1 or ODQ76795.1 | -
acetyl-CoA C-acyltransferase (lauroyl-CoA) | 3-oxotetradecanoyl-CoA + CoA -> acetyl-CoA + lauroyl-CoA | peroxisome | 2.3.1.16 | ODQ70042.1 or ODQ73140.1 or ODQ74452.1 or ODQ76795.1 | -
acyl-CoA oxidase (dodecanoyl-CoA) | lauroyl-CoA + oxygen -> hydrogen peroxide + trans-dodec-2-enoyl-CoA | peroxisome | 1.3.3.6 | ODQ73567.1 | -
acetyl-CoA C-acyltransferase (octanoyl-CoA) | 3-oxodecanoyl-CoA + CoA -> acetyl-CoA + octanoyl-CoA | peroxisome | 2.3.1.16 | ODQ70042.1 or ODQ73140.1 or ODQ74452.1 or ODQ76795.1 | -
acyl-CoA oxidase (octanoyl-CoA) | octanoyl-CoA + oxygen -> hydrogen peroxide + trans-oct-2-enoyl-CoA | peroxisome | 1.3.3.6 | ODQ73567.1 | -
acetyl-CoA C-acyltransferase (decanoyl-CoA) | 3-oxolauroyl-CoA + CoA -> acetyl-CoA + decanoyl-CoA | peroxisome | 2.3.1.16 | ODQ70042.1 or ODQ73140.1 or ODQ74452.1 or ODQ76795.1 | -
acyl-CoA oxidase (decanoyl-CoA) | decanoyl-CoA + oxygen -> hydrogen peroxide + trans-dec-2-enoyl-CoA | peroxisome | 1.3.3.6 | ODQ73567.1 | -
acetyl-Coa carboxylase | acetyl-CoA + ATP + bicarbonate -> ADP + H+ + malonyl-CoA + phosphate | mitochondrion | 6.3.4.14, 6.4.1.2 | ODQ72018.1 | -
acetyl-CoA carboxylase, reaction | acetyl-CoA + ATP + bicarbonate -> ADP + H+ + malonyl-CoA + phosphate | cytoplasm | 6.3.4.14 | ODQ75673.1 and ODQ72018.1 | -
fatty-acyl-CoA synthase (n-C16:0CoA) | acetyl-CoA + 21 H+ + 7 malonyl-CoA + 14 NADPH -> 7 CO2 + 7 CoA + 7 H2O + 14 NADP(+) + palmitoyl-CoA | cytoplasm | 2.3.1.86 | ODQ70131.1 or (ODQ75304.1 and ODQ70130.1) or ODQ70131.1 or ODQ75303.1 or ODQ75304.1 | -
fatty-acyl-CoA synthase (n-C18:0CoA) | acetyl-CoA + 24 H+ + 8 malonyl-CoA + 16 NADPH -> 8 CO2 + 8 CoA + 8 H2O + 16 NADP(+) + stearoyl-CoA | cytoplasm | 2.3.1.86 | ODQ70131.1 or (ODQ75304.1 and ODQ70130.1) or ODQ70131.1 or ODQ75303.1 or ODQ75304.1 | -
acyl-CoA oxidase (hexacosanoyl-CoA) | hexacosanoyl-CoA + oxygen -> hydrogen peroxide + trans-hexacos-2-enoyl-CoA | peroxisome | 1.3.3.6 | ODQ73567.1 | -
enoyl-ACP reductase (butanoyl-ACP) | H+ + NADPH + trans-but-2-enoyl-ACP -> NADP(+) + butanoyl-ACP | mitochondrion | 1.3.1.104 | ODQ68929.1 | -
enoyl-ACP reductase (hexanoyl-ACP) | H+ + NADPH + trans-hex-2-enoyl-ACP -> NADP(+) + hexanoyl-ACP | mitochondrion | 1.3.1.104 | ODQ68929.1 | -
enoyl-ACP reductase (octanoyl-ACP) | H+ + NADPH + trans-oct-2-enoyl-ACP -> NADP(+) + octanoyl-ACP | mitochondrion | 1.3.1.104 | ODQ68929.1 | -
elongase I (3-oxotetradecanoyl-CoA) | lauroyl-CoA + malonyl-CoA + H+ -> CO2 + CoA + 3-oxotetradecanoyl-CoA | endoplasmic reticulum membrane | 2.3.1.199 | ODQ72067.1 | -
B-ketoacyl-CoA reductase ((S)-3-hydroxytetradecanoyl-CoA) | H+ + 3-oxotetradecanoyl-CoA + NADPH -> NADP(+) + (S)-3-hydroxytetradecanoyl-CoA | endoplasmic reticulum membrane | 1.1.1.330 | ODQ71577.1 | -
B-hydroxyacyl-CoA dehydratase (trans-tetradec-2-enoyl-CoA) | (S)-3-hydroxytetradecanoyl-CoA <-> H2O + trans-tetradec-2-enoyl-CoA | endoplasmic reticulum membrane | 4.2.1.134 | ODQ76563.1 | -
trans-2-enoyl-CoA reductase (n-C14:0CoA) | H+ + NADPH + trans-tetradec-2-enoyl-CoA -> myristoyl-CoA + NADP(+) | endoplasmic reticulum membrane | 1.3.1.93 | ODQ71255.1 or ODQ72730.1 | -
elongase I (3-oxopalmitoyl-CoA) | malonyl-CoA + H+ + myristoyl-CoA -> CO2 + CoA + 3-oxopalmitoyl-CoA | endoplasmic reticulum membrane | 2.3.1.199 | ODQ72067.1 | -
B-ketoacyl-CoA reductase ((S)-3-hydroxypalmitoyl-CoA) | H+ + 3-oxopalmitoyl-CoA + NADPH -> NADP(+) + (S)-3-hydroxypalmitoyl-CoA | endoplasmic reticulum membrane | 1.1.1.330 | ODQ71577.1 | -
B-hydroxyacyl-CoA dehydratase (trans-hexadec-2-enoyl-CoA) | (S)-3-hydroxypalmitoyl-CoA <-> H2O + trans-hexadec-2-enoyl-CoA | endoplasmic reticulum membrane | 4.2.1.134 | ODQ76563.1 | -
trans-2-enoyl-CoA reductase (n-C16:0CoA) | H+ + NADPH + trans-hexadec-2-enoyl-CoA -> palmitoyl-CoA + NADP(+) | endoplasmic reticulum membrane | 1.3.1.93 | ODQ71255.1 or ODQ72730.1 | -
elongase II (3-oxooctadecanoyl-CoA) | malonyl-CoA + H+ + palmitoyl-CoA -> CO2 + CoA + 3-oxooctadecanoyl-CoA | endoplasmic reticulum membrane | 2.3.1.199 | ODQ72067.1 | -
B-ketoacyl-CoA reductase (3-hydroxyoctadecanoyl-CoA) | H+ + 3-oxooctadecanoyl-CoA + NADPH -> NADP(+) + 3-hydroxyoctadecanoyl-CoA | endoplasmic reticulum membrane | 1.1.1.330 | ODQ71577.1 | -
B-hydroxyacyl-CoA dehydratase (trans-octadec-2-enoyl-CoA) | 3-hydroxyoctadecanoyl-CoA <-> H2O + trans-octadec-2-enoyl-CoA | endoplasmic reticulum membrane | 4.2.1.134 | ODQ76563.1 | -
trans-2-enoyl-CoA reductase (n-C18:0CoA) | H+ + NADPH + trans-octadec-2-enoyl-CoA -> stearoyl-CoA + NADP(+) | endoplasmic reticulum membrane | 1.3.1.93 | ODQ71255.1 or ODQ72730.1 | -
elongase II or III (3-oxoicosanoyl-CoA) | malonyl-CoA + H+ + stearoyl-CoA -> CO2 + CoA + 3-oxoicosanoyl-CoA | endoplasmic reticulum membrane | 2.3.1.199 | ODQ72067.1 | -
B-ketoacyl-CoA reductase (3-hydroxyicosanoyl-CoA) | H+ + 3-oxoicosanoyl-CoA + NADPH -> NADP(+) + 3-hydroxyicosanoyl-CoA | endoplasmic reticulum membrane | 1.1.1.330 | ODQ71577.1 | -
B-hydroxyacyl-CoA dehydratase (trans-icos-2-enoyl-CoA) | 3-hydroxyicosanoyl-CoA <-> H2O + trans-icos-2-enoyl-CoA | endoplasmic reticulum membrane | 4.2.1.134 | ODQ76563.1 | -
trans-2-enoyl-CoA reductase (n-C20:0CoA) | H+ + NADPH + trans-icos-2-enoyl-CoA -> icosanoyl-CoA + NADP(+) | endoplasmic reticulum membrane | 1.3.1.93 | ODQ71255.1 or ODQ72730.1 | -
elongase II or III (3-oxodocosanoyl-CoA) | malonyl-CoA + H+ + icosanoyl-CoA -> CO2 + CoA + 3-oxodocosanoyl-CoA | endoplasmic reticulum membrane | 2.3.1.199 | ODQ72067.1 | -
B-ketoacyl-CoA reductase (3-hydroxydocosanoyl-CoA) | H+ + 3-oxodocosanoyl-CoA + NADPH -> NADP(+) + 3-hydroxydocosanoyl-CoA | endoplasmic reticulum membrane | 1.1.1.330 | ODQ71577.1 | -
B-hydroxyacyl-CoA dehydratase (trans-docos-2-enoyl-CoA) | 3-hydroxydocosanoyl-CoA <-> H2O + trans-docos-2-enoyl-CoA | endoplasmic reticulum membrane | 4.2.1.134 | ODQ76563.1 | -
trans-2-enoyl-CoA reductase (n-C22:0CoA) | H+ + NADPH + trans-docos-2-enoyl-CoA -> docosanoyl-CoA + NADP(+) | endoplasmic reticulum membrane | 1.3.1.93 | ODQ71255.1 or ODQ72730.1 | -
elongase II or III (3-oxotetracosanoyl-CoA) | malonyl-CoA + H+ + docosanoyl-CoA -> CO2 + CoA + 3-oxotetracosanoyl-CoA | endoplasmic reticulum membrane | 2.3.1.199 | ODQ72067.1 | -
B-ketoacyl-CoA reductase (3-hydroxytetracosanoyl-CoA) | H+ + 3-oxotetracosanoyl-CoA + NADPH -> NADP(+) + 3-hydroxytetracosanoyl-CoA | endoplasmic reticulum membrane | 1.1.1.330 | ODQ71577.1 | -
B-hydroxyacyl-CoA dehydratase (trans-tetracos-2-enoyl-CoA) | 3-hydroxytetracosanoyl-CoA <-> H2O + trans-tetracos-2-enoyl-CoA | endoplasmic reticulum membrane | 4.2.1.134 | ODQ76563.1 | -
trans-2-enoyl-CoA reductase (n-C24:0CoA) | H+ + NADPH + trans-tetracos-2-enoyl-CoA -> tetracosanoyl-CoA + NADP(+) | endoplasmic reticulum membrane | 1.3.1.93 | ODQ71255.1 or ODQ72730.1 | -
elongase III (3-oxohexacosanoyl-CoA) | malonyl-CoA + H+ + tetracosanoyl-CoA -> CO2 + CoA + 3-oxohexacosanoyl-CoA | endoplasmic reticulum membrane | 2.3.1.199 | ODQ72067.1 | -
B-ketoacyl-CoA reductase ((S)-3-hydroxyhexacosanoyl-CoA) | H+ + 3-oxohexacosanoyl-CoA + NADPH -> NADP(+) + (S)-3-hydroxyhexacosanoyl-CoA | endoplasmic reticulum membrane | 1.1.1.330 | ODQ71577.1 | -
B-hydroxyacyl-CoA dehydratase (trans-hexacos-2-enoyl-CoA) | (S)-3-hydroxyhexacosanoyl-CoA <-> H2O + trans-hexacos-2-enoyl-CoA | endoplasmic reticulum membrane | 4.2.1.134 | ODQ76563.1 | -
trans-2-enoyl-CoA reductase (n-C26:0CoA) | H+ + NADPH + trans-hexacos-2-enoyl-CoA -> NADP(+) + hexacosanoyl-CoA | endoplasmic reticulum membrane | 1.3.1.93 | ODQ71255.1 or ODQ72730.1 | -
stearoyl-CoA desaturase (n-C18:0CoA -> n-C18:1CoA), ER membrane | H+ + stearoyl-CoA + oxygen + NADH -> 2 H2O + NAD + oleoyl-CoA | endoplasmic reticulum membrane | 1.14.19.1 | ODQ73471.1 | -
palmitoyl-CoA desaturase (n-C16:0CoA -> n-C16:1CoA), ER membrane | H+ + palmitoyl-CoA + oxygen + NADH -> 2 H2O + palmitoleoyl-CoA(4-) + NAD | endoplasmic reticulum membrane | 1.14.19.1 | ODQ73471.1 | -
acyl-CoA oxidase (palmitoleoyl-CoA) | oxygen + palmitoleoyl-CoA(4-) -> hydrogen peroxide + trans-2,cis-9-hexadecadienoyl-CoA | peroxisome | 1.3.3.6 | ODQ73567.1 | -
acyl-CoA oxidase (oleoyl-CoA) | oleoyl-CoA + oxygen -> hydrogen peroxide + trans-2,cis-9-octadecadienoyl-CoA | peroxisome | 1.3.3.6 | ODQ73567.1 | -
acetyl-CoA C-acyltransferase (acetyl-CoA) | CoA + acetoacetyl-CoA -> 2 acetyl-CoA | peroxisome | 2.3.1.16 | ODQ70042.1 or ODQ73140.1 or ODQ74452.1 or ODQ76795.1 | -
acetyl-CoA C-acyltransferase (butanoyl-CoA) | CoA + 3-oxohexanoyl-CoA -> acetyl-CoA + butanoyl-CoA | peroxisome | 2.3.1.16 | ODQ70042.1 or ODQ73140.1 or ODQ74452.1 or ODQ76795.1 | -
acyl-CoA oxidase (butanoyl-CoA) | oxygen + butanoyl-CoA -> hydrogen peroxide + but-2-enoyl-CoA | peroxisome | 1.3.3.6 | ODQ73567.1 | -
acetyl-CoA C-acyltransferase (hexanoyl-CoA) | CoA + 3-oxooctanoyl-CoA -> acetyl-CoA + hexanoyl-CoA | peroxisome | 2.3.1.16 | ODQ70042.1 or ODQ73140.1 or ODQ74452.1 or ODQ76795.1 | -
acyl-CoA oxidase (hexanoyl-CoA) | oxygen + hexanoyl-CoA -> hydrogen peroxide + trans-hex-2-enoyl-CoA | peroxisome | 1.3.3.6 | ODQ73567.1 | -
acetyl-CoA C-acyltransferase (stearoyl-CoA) | CoA + 3-oxoicosanoyl-CoA -> acetyl-CoA + stearoyl-CoA | peroxisome | 2.3.1.16 | ODQ70042.1 or ODQ73140.1 or ODQ74452.1 or ODQ76795.1 | -
acyl-CoA oxidase (octadecanoyl-CoA) | oxygen + stearoyl-CoA -> hydrogen peroxide + trans-octadec-2-enoyl-CoA | peroxisome | 1.3.3.6 | ODQ73567.1 | -
acetyl-CoA C-acyltransferase (icosanoyl-CoA) | CoA + 3-oxodocosanoyl-CoA -> acetyl-CoA + icosanoyl-CoA | peroxisome | 2.3.1.16 | ODQ70042.1 or ODQ73140.1 or ODQ74452.1 or ODQ76795.1 | -
acyl-CoA oxidase (icosanoyl-CoA) | oxygen + icosanoyl-CoA -> hydrogen peroxide + trans-icos-2-enoyl-CoA | peroxisome | 1.3.3.6 | ODQ73567.1 | -
acetyl-CoA C-acyltransferase (docosanoyl-CoA) | CoA + 3-oxotetracosanoyl-CoA -> acetyl-CoA + docosanoyl-CoA | peroxisome | 2.3.1.16 | ODQ70042.1 or ODQ73140.1 or ODQ74452.1 or ODQ76795.1 | -
acyl-CoA oxidase (docosanoyl-CoA) | oxygen + docosanoyl-CoA -> hydrogen peroxide + trans-docos-2-enoyl-CoA | peroxisome | 1.3.3.6 | ODQ73567.1 | -
acetyl-CoA C-acyltransferase (cis-tetradec-7-enoyl-CoA) | CoA + 3-oxo-cis-hexadec-9-enoyl-CoA -> acetyl-CoA + cis-tetradec-7-enoyl-CoA | peroxisome | 2.3.1.16 | ODQ70042.1 or ODQ73140.1 or ODQ74452.1 or ODQ76795.1 | -
acyl-CoA oxidase (cis-tetradec-7-enoyl-CoA) | oxygen + cis-tetradec-7-enoyl-CoA -> hydrogen peroxide + trans-2,cis-7-tetradecadienoyl-CoA | peroxisome | 1.3.3.6 | ODQ73567.1 | -
acetyl-CoA C-acyltransferase (cis-dodec-5-enoyl-CoA) | CoA + 3-oxo-cis-tetradec-7-enoyl-CoA -> acetyl-CoA + cis-dodec-5-enoyl-CoA | peroxisome | 2.3.1.16 | ODQ70042.1 or ODQ73140.1 or ODQ74452.1 or ODQ76795.1 | -
acyl-CoA oxidase (cis-dodec-5-enoyl-CoA) | oxygen + cis-dodec-5-enoyl-CoA -> hydrogen peroxide + trans-2,cis-5-dodecadienoyl-CoA | peroxisome | 1.3.3.6 | ODQ73567.1 | -
acetyl-CoA C-acyltransferase (cis-dec-3-enoyl-CoA) | CoA + 3-oxo-cis-dodec-5-enoyl-CoA -> acetyl-CoA + cis-dec-3-enoyl-CoA | peroxisome | 2.3.1.16 | ODQ70042.1 or ODQ73140.1 or ODQ74452.1 or ODQ76795.1 | -
acetyl-CoA C-acyltransferase (cis-hexadec-7-enoyl-CoA) | CoA + 3-oxo-cis-octadec-9-enoyl-CoA -> acetyl-CoA + cis-hexadec-7-enoyl-CoA | peroxisome | 2.3.1.16 | ODQ70042.1 or ODQ73140.1 or ODQ74452.1 or ODQ76795.1 | -
acyl-CoA oxidase (cis-hexadec-7-enoyl-CoA) | oxygen + cis-hexadec-7-enoyl-CoA -> hydrogen peroxide + trans-2,cis-7-hexadecadienoyl-CoA | peroxisome | 1.3.3.6 | ODQ73567.1 | -
acetyl-CoA C-acyltransferase (cis-tetradec-5-enoyl-CoA) | CoA + 3-oxo-cis-hexadec-7-enoyl-CoA -> acetyl-CoA + cis-tetradec-5-enoyl-CoA | peroxisome | 2.3.1.16 | ODQ70042.1 or ODQ73140.1 or ODQ74452.1 or ODQ76795.1 | -
acyl-CoA oxidase (cis-tetradec-5-enoyl-CoA) | oxygen + cis-tetradec-5-enoyl-CoA -> hydrogen peroxide + trans-2,cis-5-tetradecadienoyl-CoA | peroxisome | 1.3.3.6 | ODQ73567.1 | -
acetyl-CoA C-acyltransferase (cis-dodec-3-enoyl-CoA) | CoA + 3-oxo-cis-tetradec-5-enoyl-CoA -> acetyl-CoA + cis-dodec-3-enoyl-CoA | peroxisome | 2.3.1.16 | ODQ70042.1 or ODQ73140.1 or ODQ74452.1 or ODQ76795.1 | -
peroxisomal acyl-CoA thioesterase (18:2) | linoleoyl-CoA + H2O -> linoleate + CoA + H+ | peroxisome | 3.1.2.2 | ODQ69072.1 | -

Genes: ODQ70042.1, ODQ73140.1, ODQ74452.1, ODQ76795.1, ODQ72018.1, ODQ75673.1, ODQ73567.1, ODQ70131.1, ODQ75304.1, ODQ70130.1, ODQ75303.1, ODQ68929.1, ODQ72067.1, ODQ71577.1, ODQ76563.1, ODQ71255.1, ODQ72730.1, ODQ73471.1, ODQ69072.1